Organism: Bacteroides sp. 4_3_47FAA
Category: Metabolite Pathway / Metabolic
Propagated by homology from SMP0001902

Description:
GTP, produced in the nucleotide de novo biosyntheis pathway, interacts with a water molecule through a GTP cyclohydrolase resulting in a formate, hydrogen ion and a 7,8-dihydroneopterin 3'-triphosphate. The latter compound interacts with a water molecule through a dihydroneopterin triphosphate pyrophosphohydrolase resulting in the release of a pyrophosphate, a hydrogen ion and a 7,8-dihydroneopterin 3'-phosphate. The latter compound interacts with water spontaneously resulting in the release of a phosphate and a 7,8 dihydroneopterin. The latter compound interacts with a dihydroneopterin aldolase resulting in the release of a glycolaldehyde and a 6-hydroxymethyl-7,8-dihydropterin. This compound then is then diphosphorylated by reacting with a ATP driven 6-hydroxymethyl-7,8-dihydropterin pyrophosphokinase resulting in the release of a hydrogen ion, an AMP and 6-hydroxymethyl-7,8-dihydropterin diphosphate. GTP interacts with a cyclic pyranopterin monophosphate synthase resulting in the release of a diphosphate and a cyclic pyranopterin phosphate. The latter compound interacts with a thiocarboxylated small subunit of molybdopterin synthase (a protein) and a water molecule through a molybdopterin synthase resulting in the release of 4 hydrogen ions, 2 small subunits of molybdopterin synthase and a molybdopterin. The molybdopterin interacts with an ATP and a hydrogen ion through a molybdopterin adenylyltransferase resulting in the release of a diphosphate and a molybdopterin adenine dinucleotide. The latter compound is then metabolized by a hydrogen ion and a molybdate through a molybdopterin molybdenumtransferase resulting in the release of an AMP, a water molecule and a molybdopterin cofactor. The molybdopterin cofactor can procede to the guanylyl molybdenum cofactor biosynthesis pathway or it can be metabolized into a cytidylyl molybdenum cofactor by interacting with a CTP and a hydrogen ion through a molybdenym cofactor cytidylyltransferase resulting in the release of a pyrophosphate and a cytidyllyl molybdenum cofactor

Pathway: GTP Degradation and Molybdenum Cofactor Biosynthesis (SMP0466633)